Fatty acid degradation in Yarrowia lipolytica
Subsystem of Genome-scale model of Yarrowia lipolytica W29 (yhong075-sketch/iyali26_gem), a genome-scale metabolic model of Yarrowia lipolytica. It holds 95 reactions and 20 genes.

1. acetyl-CoA C-acyltransferase (palmitoyl-CoA) (R79), EC 2.3.1.16
   3-oxooctadecanoyl-CoA + CoA => acetyl-CoA + palmitoyl-CoA  (peroxisome)
   Genes: YALI1_E22238g

2. acyl-CoA oxidase (hexadecanoyl-CoA) (R100), EC 1.3.3.6
   palmitoyl-CoA + oxygen => hydrogen peroxide + hexadec-2-enoyl-CoA  (peroxisome)
   Genes: COBRAProtein99

3. acyl-CoA oxidase (decanoyl-CoA) (R97), EC 1.3.3.6
   decanoyl-CoA + oxygen => hydrogen peroxide + trans-dec-2-enoyl-CoA + 4 H+_p+1  (peroxisome)
   Genes: COBRAProtein99

4. 3-hydroxyacyl-CoA dehydrogenase (3-oxohexacosanoyl-CoA) (R1521), EC 1.1.1.n12, 4.2.1.119
   NAD + (R)-3-hydroxyhexacosanoyl-CoA <=> H+_p+1 + NADH + 3-oxohexacosanoyl-CoA  (peroxisome)
   Genes: YALI1_E18441g

5. acetyl-CoA C-acyltransferase (hexanoyl-CoA) (R1536), EC 2.3.1.16
   CoA + 3-oxooctanoyl-CoA + 4 H+_p+1 => acetyl-CoA + hexanoyl-CoA  (peroxisome)
   Genes: YALI1_E22238g

6. acyl-CoA oxidase (hexanoyl-CoA) (R1488), EC 1.3.3.6
   oxygen + hexanoyl-CoA => hydrogen peroxide + trans-hex-2-enoyl-CoA  (peroxisome)
   Genes: COBRAProtein99 or COBRAProtein890 or YALI1_C32886g

7. 2-enoyl-CoA hydratase (3-hydroxyhexanoyl-CoA) (R1506), EC 4.2.1.17, 1.1.1.n12, 4.2.1.119
   H2O + trans-hex-2-enoyl-CoA => (R)-3-hydroxyhexanoyl-CoA  (peroxisome)
   Genes: YALI1_E18441g

8. 3-hydroxyacyl-CoA dehydrogenase (3-oxohexanoyl-CoA) (R1523), EC 1.1.1.35, 1.1.1.n12, 4.2.1.119
   NAD + (R)-3-hydroxyhexanoyl-CoA => NADH + 3-oxohexanoyl-CoA  (peroxisome)
   Genes: YALI1_E18441g

9. acetyl-CoA C-acyltransferase (butanoyl-CoA) (R1535), EC 2.3.1.16
   CoA + 3-oxohexanoyl-CoA => acetyl-CoA + butanoyl-CoA  (peroxisome)
   Genes: YALI1_E22238g

10. acyl-CoA oxidase (butanoyl-CoA) (R1487), EC 1.3.3.6
   oxygen + butanoyl-CoA => hydrogen peroxide + trans-but-2-enoyl-CoA  (peroxisome)
   Genes: COBRAProtein99 or COBRAProtein890 or YALI1_C32886g

11. 2-enoyl-CoA hydratase (3-hydroxybutanoyl-CoA) (R1505), EC 4.2.1.17, 1.1.1.n12, 4.2.1.119
   H2O + trans-but-2-enoyl-CoA => (R)-3-hydroxybutanoyl-CoA  (peroxisome)
   Genes: YALI1_E18441g

12. 3-hydroxyacyl-CoA dehydrogenase (3-oxobutanoyl-CoA) (R1522), EC 1.1.1.35, 1.1.1.n12, 4.2.1.119
   NAD + (R)-3-hydroxybutanoyl-CoA => NADH + acetoacetyl-CoA  (peroxisome)
   Genes: YALI1_E18441g

13. acetyl-CoA C-acyltransferase (acetyl-CoA) (R1534), EC 2.3.1.16
   CoA + acetoacetyl-CoA => 2 acetyl-CoA  (peroxisome)
   Genes: YALI1_E22238g

14. 2,4-dienoyl-CoA reductase (trans-2,trans-4-dodecadienoyl-CoA) (R1554), EC 1.3.1.124
   H+_p+1 + NADPH + trans-2,trans-4-dodecadienoyl-CoA => NADP(+)_C21H28N7O17P3 + trans-dodec-3-enoyl-CoA  (peroxisome)
   Genes: YALI1_C04067g or YALI1_D02000g or YALI1_E17355g

15. delta3,delta2-enoyl-CoA isomerase (trans-dodec-3-enoyl-CoA) (R1548), EC 4.2.1.17
   trans-dodec-3-enoyl-CoA => trans-dodec-2-enoyl-CoA  (peroxisome)
   Genes: YALI1_B14044g

16. 2,4-dienoyl-CoA reductase (trans-2,trans-4-tetradecadienoyl-CoA) (R1555), EC 1.3.1.124
   H+_p+1 + NADPH + trans-2,trans-4-tetradecadienoyl-CoA => NADP(+)_C21H28N7O17P3 + trans-tetradec-3-enoyl-CoA  (peroxisome)
   Genes: YALI1_C04067g or YALI1_D02000g or YALI1_E17355g

17. delta3,delta2-enoyl-CoA isomerase (trans-tetradec-3-enoyl-CoA) (R1551), EC 4.2.1.17
   trans-tetradec-3-enoyl-CoA => trans-tetradec-2-enoyl-CoA  (peroxisome)
   Genes: YALI1_B14044g

18. acetyl-CoA C-acyltransferase (tetracosanoyl-CoA) (R80), EC 2.3.1.16
   CoA + 3-oxohexacosanoyl-CoA => acetyl-CoA + tetracosanoyl-CoA  (peroxisome)
   Genes: YALI1_E22238g

19. acyl-CoA oxidase (tetracosanoyl-CoA) (R1492), EC 1.3.3.6
   tetracosanoyl-CoA + oxygen => hydrogen peroxide + trans-tetracos-2-enoyl-CoA  (peroxisome)
   Genes: COBRAProtein308 or COBRAProtein890 or YALI1_C32886g

20. 2-enoyl-CoA hydratase (3-hydroxytetracosanoyl-CoA) (R1510), EC 4.2.1.17, 1.1.1.n12, 4.2.1.119, 4.2.1.134
   H2O + trans-tetracos-2-enoyl-CoA => (R)-3-hydroxytetracosanoyl-CoA  (peroxisome)
   Genes: YALI1_E18441g or YALI1_F15781g

21. 3-hydroxyacyl-CoA dehydrogenase (3-oxotetracosanoyl-CoA) (R1527), EC 1.1.1.35, 1.1.1.n12, 4.2.1.119
   NAD + (R)-3-hydroxytetracosanoyl-CoA => H+_p+1 + NADH + 3-oxotetracosanoyl-CoA  (peroxisome)
   Genes: YALI1_E18441g

22. acetyl-CoA C-acyltransferase (docosanoyl-CoA) (R1539), EC 2.3.1.16
   CoA + 3-oxotetracosanoyl-CoA => acetyl-CoA + docosanoyl-CoA  (peroxisome)
   Genes: YALI1_E22238g

23. acyl-CoA oxidase (docosanoyl-CoA) (R1491), EC 1.3.3.6
   oxygen + docosanoyl-CoA => hydrogen peroxide + trans-docos-2-enoyl-CoA  (peroxisome)
   Genes: COBRAProtein308 or COBRAProtein890 or YALI1_C32886g

24. 2-enoyl-CoA hydratase (3-hydroxydocosanoyl-CoA) (R1509), EC 4.2.1.17, 1.1.1.n12, 4.2.1.119, 4.2.1.134
   H2O + trans-docos-2-enoyl-CoA => (R)-3-hydroxydocosanoyl-CoA  (peroxisome)
   Genes: YALI1_E18441g or YALI1_F15781g

25. 3-hydroxyacyl-CoA dehydrogenase (3-oxodocosanoyl-CoA) (R1526), EC 1.1.1.35, 1.1.1.n12, 4.2.1.119
   NAD + (R)-3-hydroxydocosanoyl-CoA => H+_p+1 + NADH + 3-oxodocosanoyl-CoA  (peroxisome)
   Genes: YALI1_E18441g

26. acetyl-CoA C-acyltransferase (icosanoyl-CoA) (R1538), EC 2.3.1.16
   CoA + 3-oxodocosanoyl-CoA => acetyl-CoA + icosanoyl-CoA  (peroxisome)
   Genes: YALI1_E22238g

27. acyl-CoA oxidase (icosanoyl-CoA) (R1490), EC 1.3.3.6
   oxygen + icosanoyl-CoA => hydrogen peroxide + trans-icos-2-enoyl-CoA  (peroxisome)
   Genes: COBRAProtein308 or COBRAProtein890 or YALI1_C32886g

28. 2-enoyl-CoA hydratase (3-hydroxyicosanoyl-CoA) (R1508), EC 4.2.1.17, 1.1.1.n12, 4.2.1.119, 4.2.1.134
   H2O + trans-icos-2-enoyl-CoA => (R)-3-hydroxyicosanoyl-CoA  (peroxisome)
   Genes: YALI1_E18441g or YALI1_F15781g

29. 3-hydroxyacyl-CoA dehydrogenase (3-oxoicosanoyl-CoA) (R1525), EC 1.1.1.35, 1.1.1.n12, 4.2.1.119
   NAD + (R)-3-hydroxyicosanoyl-CoA => H+_p+1 + NADH + 3-oxoicosanoyl-CoA  (peroxisome)
   Genes: YALI1_E18441g

30. acetyl-CoA C-acyltransferase (stearoyl-CoA) (R1537), EC 2.3.1.16
   CoA + 3-oxoicosanoyl-CoA => acetyl-CoA + stearoyl-CoA  (peroxisome)
   Genes: YALI1_E22238g

31. acyl-CoA oxidase (octadecanoyl-CoA) (R101), EC 1.3.3.6
   oxygen + stearoyl-CoA => hydrogen peroxide + trans-octadec-2-enoyl-CoA  (peroxisome)
   Genes: COBRAProtein99

32. acyl-CoA oxidase (dodecanoyl-CoA) (R98), EC 1.3.3.6
   lauroyl-CoA + oxygen => hydrogen peroxide + trans-dodec-2-enoyl-CoA + 4 H+_p+1  (peroxisome)
   Genes: COBRAProtein99

33. acyl-CoA oxidase (hexacosanoyl-CoA) (R99), EC 1.3.3.6
   oxygen + hexacosanoyl-CoA => hydrogen peroxide + trans-hexacos-2-enoyl-CoA  (peroxisome)
   Genes: COBRAProtein99

34. acyl-CoA oxidase (tetradecanoyl-CoA) (R102), EC 1.3.3.6
   myristoyl-CoA + oxygen => hydrogen peroxide + trans-tetradec-2-enoyl-CoA + 4 H+_p+1  (peroxisome)
   Genes: COBRAProtein99

35. fatty-acyl-CoA synthase (n-C16:0CoA) (R1392), EC 1.1.1.100, 1.3.1.9, 2.3.1.38, 2.3.1.39, 2.3.1.41, 2.3.1.86, 3.1.2.14, 4.2.1.59
   14 H+_p+1 + 14 NADPH + acetyl-CoA + 7 malonyl-CoA => 7 H2O + 14 NADP(+)_C21H28N7O17P3 + 7 CoA + 7 CO2 + palmitoyl-CoA  (cytoplasm)
   Genes: COBRAProtein878 and YALI1_B25427g

36. fatty-acyl-CoA synthase (n-C18:0CoA) (R1393), EC 1.1.1.100, 1.3.1.9, 2.3.1.38, 2.3.1.39, 2.3.1.41, 2.3.1.86, 3.1.2.14, 4.2.1.59
   16 H+_p+1 + 16 NADPH + acetyl-CoA + 8 malonyl-CoA => 8 H2O + 16 NADP(+)_C21H28N7O17P3 + 8 CoA + 8 CO2 + stearoyl-CoA  (cytoplasm)
   Genes: COBRAProtein878 and YALI1_B25427g and YALI1_C15991g and COBRAProtein880

37. fatty-acid--CoA ligase (dodecanoate), ER membrane (R1445)
   CoA + ATP + laurate => diphosphate + lauroyl-CoA + AMP  (endosomal membrane)
   Genes: YALI1_D22124g

38. fatty-acid--CoA ligase (tetradecanoate), ER membrane (R1446), EC 6.2.1.3, 6.2.1.-
   CoA + ATP + myristate => diphosphate + myristoyl-CoA + AMP  (endosomal membrane)
   Genes: YALI1_D22124g

39. fatty-acid--CoA ligase (hexadecanoate), ER membrane (R1447), EC 6.2.1.3
   CoA + ATP + palmitate => diphosphate + palmitoyl-CoA + AMP  (endosomal membrane)
   Genes: YALI1_D22124g

40. fatty-acid--CoA ligase (hexadecenoate), ER membrane (R1448)
   CoA + ATP + palmitoleate => palmitoleoyl-CoA + diphosphate + AMP  (endosomal membrane)
   Genes: YALI1_D22124g

41. fatty-acid--CoA ligase (octadecanoate), ER membrane (R1449), EC 6.2.1.3
   CoA + ATP + stearate => diphosphate + stearoyl-CoA + AMP  (endosomal membrane)
   Genes: YALI1_D22124g

42. fatty-acid--CoA ligase (octadecenoate), ER membrane (R1450)
   CoA + ATP + oleate => oleoyl-CoA + diphosphate + AMP  (endosomal membrane)
   Genes: YALI1_D22124g

43. fatty-acid--CoA ligase (dodecanoate), lipid particle (R1451)
   CoA + ATP + laurate => diphosphate + AMP + lauroyl-CoA  (lipid particle)
   Genes: YALI1_D22124g

44. fatty-acid--CoA ligase (tetradecanoate), lipid particle (R1452), EC 6.2.1.3, 6.2.1.-
   CoA + ATP + myristate => diphosphate + AMP + myristoyl-CoA  (lipid particle)
   Genes: YALI1_D22124g

45. fatty-acid--CoA ligase (hexadecanoate), lipid particle (R1453), EC 6.2.1.3
   CoA + ATP + palmitate => diphosphate + AMP + palmitoyl-CoA  (lipid particle)
   Genes: YALI1_D22124g

46. fatty-acid--CoA ligase (hexadecenoate), lipid particle (R1454)
   CoA + ATP + palmitoleate => diphosphate + AMP + palmitoleoyl-CoA  (lipid particle)
   Genes: YALI1_D22124g

47. fatty-acid--CoA ligase (octadecanoate), lipid particle (R1455), EC 6.2.1.3
   CoA + ATP + stearate => diphosphate + AMP + stearoyl-CoA  (lipid particle)
   Genes: YALI1_D22124g

48. fatty-acid--CoA ligase (octadecenoate), lipid particle (R1456)
   CoA + ATP + oleate => diphosphate + AMP + oleoyl-CoA  (lipid particle)
   Genes: YALI1_D22124g

49. fatty-acid--CoA ligase (hexadecenoate), peroxisome (R1457)
   CoA + ATP + palmitoleate => AMP + diphosphate + palmitoleoyl-CoA  (peroxisome)
   Genes: YALI1_E19172g

50. acyl-CoA oxidase (palmitoleoyl-CoA) (R1493), EC 1.3.3.6
   oxygen + palmitoleoyl-CoA => hydrogen peroxide + trans-2,cis-9-hexadecadienoyl-CoA  (peroxisome)
   Genes: COBRAProtein308 or COBRAProtein890 or YALI1_C32886g

51. 2-enoyl-CoA hydratase (3-hydroxy-cis-hexadec-9-enoyl-CoA) (R1511), EC 1.1.1.n12, 4.2.1.119
   H2O + trans-2,cis-9-hexadecadienoyl-CoA => (R)-3-hydroxy-cis-hexadec-9-enoyl-CoA  (peroxisome)
   Genes: YALI1_E18441g

52. 3-hydroxyacyl-CoA dehydrogenase (3-oxo-cis-hexadec-9-enoyl-CoA) (R1528), EC 1.1.1.n12, 4.2.1.119
   NAD + (R)-3-hydroxy-cis-hexadec-9-enoyl-CoA => H+_p+1 + NADH + 3-oxo-cis-hexadec-9-enoyl-CoA  (peroxisome)
   Genes: YALI1_E18441g

53. acetyl-CoA C-acyltransferase (cis-tetradec-7-enoyl-CoA) (R1540), EC 2.3.1.16
   CoA + 3-oxo-cis-hexadec-9-enoyl-CoA => acetyl-CoA + cis-tetradec-7-enoyl-CoA  (peroxisome)
   Genes: YALI1_E22238g

54. acyl-CoA oxidase (cis-tetradec-7-enoyl-CoA) (R1494), EC 1.3.3.6
   oxygen + cis-tetradec-7-enoyl-CoA => hydrogen peroxide + trans-2,cis-7-tetradecadienoyl-CoA  (peroxisome)
   Genes: COBRAProtein308 or COBRAProtein890 or YALI1_C32886g

55. 2-enoyl-CoA hydratase (3-hydroxy-cis-tetradec-7-enoyl-CoA) (R1512), EC 1.1.1.n12, 4.2.1.119
   H2O + trans-2,cis-7-tetradecadienoyl-CoA => (R)-3-hydroxy-cis-tetradec-7-enoyl-CoA  (peroxisome)
   Genes: YALI1_E18441g

56. 3-hydroxyacyl-CoA dehydrogenase (3-oxo-cis-tetradec-7-enoyl-CoA) (R1529), EC 1.1.1.n12, 4.2.1.119
   NAD + (R)-3-hydroxy-cis-tetradec-7-enoyl-CoA => H+_p+1 + NADH + 3-oxo-cis-tetradec-7-enoyl-CoA  (peroxisome)
   Genes: YALI1_E18441g

57. acetyl-CoA C-acyltransferase (cis-dodec-5-enoyl-CoA) (R1541), EC 2.3.1.16
   CoA + 3-oxo-cis-tetradec-7-enoyl-CoA => acetyl-CoA + cis-dodec-5-enoyl-CoA  (peroxisome)
   Genes: YALI1_E22238g

58. acyl-CoA oxidase (cis-dodec-5-enoyl-CoA) (R1495), EC 1.3.3.6
   oxygen + cis-dodec-5-enoyl-CoA => hydrogen peroxide + trans-2,cis-5-dodecadienoyl-CoA  (peroxisome)
   Genes: COBRAProtein308 or COBRAProtein890 or YALI1_C32886g

59. 2-enoyl-CoA hydratase (3-hydroxy-cis-dodec-5-enoyl-CoA) (R1513), EC 1.1.1.n12, 4.2.1.119
   H2O + trans-2,cis-5-dodecadienoyl-CoA => (R)-3-hydroxy-cis-dodec-5-enoyl-CoA  (peroxisome)
   Genes: YALI1_E18441g

60. 3-hydroxyacyl-CoA dehydrogenase (3-oxo-cis-dodec-5-enoyl-CoA) (R1530), EC 1.1.1.n12, 4.2.1.119
   NAD + (R)-3-hydroxy-cis-dodec-5-enoyl-CoA => H+_p+1 + NADH + 3-oxo-cis-dodec-5-enoyl-CoA  (peroxisome)
   Genes: YALI1_E18441g

61. acetyl-CoA C-acyltransferase (cis-dec-3-enoyl-CoA) (R1542), EC 2.3.1.16
   CoA + 3-oxo-cis-dodec-5-enoyl-CoA => acetyl-CoA + cis-dec-3-enoyl-CoA  (peroxisome)
   Genes: YALI1_E22238g

62. delta3,delta2-enoyl-CoA isomerase (cis-dec-3-enoyl-CoA) (R1546), EC 4.2.1.17
   cis-dec-3-enoyl-CoA => trans-dec-2-enoyl-CoA  (peroxisome)
   Genes: YALI1_B14044g

63. delta3,delta2-enoyl-CoA isomerase (trans-2,cis-5-dodecadienoyl-CoA) (R1547), EC 4.2.1.17
   trans-2,cis-5-dodecadienoyl-CoA => trans-3,cis-5-dodecadienoyl-CoA  (peroxisome)
   Genes: YALI1_B14044g

64. delta(3,5)-delta(2,4)-dienoyl-CoA isomerase (trans-3,cis-5-dodecadienoyl-CoA) (R1552), EC 4.2.1.17
   trans-3,cis-5-dodecadienoyl-CoA => trans-2,trans-4-dodecadienoyl-CoA  (peroxisome)
   Genes: YALI1_B14044g

65. fatty-acid--CoA ligase (octadecanoate), peroxisome (R1458), EC 6.2.1.3
   CoA + ATP + stearate => stearoyl-CoA + AMP + diphosphate  (peroxisome)
   Genes: YALI1_E19172g

66. fatty-acid--CoA ligase (octadecenoate), peroxisome (R1459)
   CoA + ATP + oleate => AMP + diphosphate + oleoyl-CoA  (peroxisome)
   Genes: YALI1_E19172g

67. acyl-CoA oxidase (oleoyl-CoA) (R1496), EC 1.3.3.6
   oxygen + oleoyl-CoA => hydrogen peroxide + trans-2,cis-9-octadecadienoyl-CoA  (peroxisome)
   Genes: COBRAProtein308 or COBRAProtein890 or YALI1_C32886g

68. 2-enoyl-CoA hydratase (3-hydroxy-cis-octadec-9-enoyl-CoA) (R1514), EC 1.1.1.n12, 4.2.1.119
   H2O + trans-2,cis-9-octadecadienoyl-CoA => (R)-3-hydroxy-cis-octadec-9-enoyl-CoA  (peroxisome)
   Genes: YALI1_E18441g

69. 3-hydroxyacyl-CoA dehydrogenase (3-oxo-cis-octadec-9-enoyl-CoA) (R1531), EC 1.1.1.n12, 4.2.1.119
   NAD + (R)-3-hydroxy-cis-octadec-9-enoyl-CoA => H+_p+1 + NADH + 3-oxo-cis-octadec-9-enoyl-CoA  (peroxisome)
   Genes: YALI1_E18441g

70. acetyl-CoA C-acyltransferase (cis-hexadec-7-enoyl-CoA) (R1543), EC 2.3.1.16
   CoA + 3-oxo-cis-octadec-9-enoyl-CoA => acetyl-CoA + cis-hexadec-7-enoyl-CoA  (peroxisome)
   Genes: YALI1_E22238g

71. acyl-CoA oxidase (cis-hexadec-7-enoyl-CoA) (R1497), EC 1.3.3.6
   oxygen + cis-hexadec-7-enoyl-CoA => hydrogen peroxide + trans-2,cis-7-hexadecadienoyl-CoA  (peroxisome)
   Genes: COBRAProtein308 or COBRAProtein890 or YALI1_C32886g

72. 2-enoyl-CoA hydratase (3-hydroxy-cis-hexadec-7-enoyl-CoA) (R1515), EC 1.1.1.n12, 4.2.1.119
   H2O + trans-2,cis-7-hexadecadienoyl-CoA => (R)-3-hydroxy-cis-hexadec-7-enoyl-CoA  (peroxisome)
   Genes: YALI1_E18441g

73. 3-hydroxyacyl-CoA dehydrogenase (3-oxo-cis-hexadec-7-enoyl-CoA) (R1532), EC 1.1.1.n12, 4.2.1.119
   NAD + (R)-3-hydroxy-cis-hexadec-7-enoyl-CoA => H+_p+1 + NADH + 3-oxo-cis-hexadec-7-enoyl-CoA  (peroxisome)
   Genes: YALI1_E18441g

74. acetyl-CoA C-acyltransferase (cis-tetradec-5-enoyl-CoA) (R1544), EC 2.3.1.16
   CoA + 3-oxo-cis-hexadec-7-enoyl-CoA => acetyl-CoA + cis-tetradec-5-enoyl-CoA  (peroxisome)
   Genes: YALI1_E22238g

75. acyl-CoA oxidase (cis-tetradec-5-enoyl-CoA) (R1498), EC 1.3.3.6
   oxygen + cis-tetradec-5-enoyl-CoA => hydrogen peroxide + trans-2,cis-5-tetradecadienoyl-CoA  (peroxisome)
   Genes: COBRAProtein308 or COBRAProtein890 or YALI1_C32886g

76. 2-enoyl-CoA hydratase (3-hydroxy-cis-tetradec-5-enoyl-CoA) (R1516), EC 1.1.1.n12, 4.2.1.119
   H2O + trans-2,cis-5-tetradecadienoyl-CoA => (R)-3-hydroxy-cis-tetradec-5-enoyl-CoA  (peroxisome)
   Genes: YALI1_E18441g

77. 3-hydroxyacyl-CoA dehydrogenase (3-oxo-cis-tetradec-5-enoyl-CoA) (R1533), EC 1.1.1.n12, 4.2.1.119
   NAD + (R)-3-hydroxy-cis-tetradec-5-enoyl-CoA => H+_p+1 + NADH + 3-oxo-cis-tetradec-5-enoyl-CoA  (peroxisome)
   Genes: YALI1_E18441g

78. acetyl-CoA C-acyltransferase (cis-dodec-3-enoyl-CoA) (R1545), EC 2.3.1.16
   CoA + 3-oxo-cis-tetradec-5-enoyl-CoA => acetyl-CoA + cis-dodec-3-enoyl-CoA  (peroxisome)
   Genes: YALI1_E22238g

79. delta3,delta2-enoyl-CoA isomerase (cis-dodec-3-enoyl-CoA) (R1549), EC 4.2.1.17
   cis-dodec-3-enoyl-CoA => trans-dodec-2-enoyl-CoA + 4 H+_p+1  (peroxisome)
   Genes: YALI1_B14044g

80. delta3,delta2-enoyl-CoA isomerase (trans-2,cis-5-tetradecadienoyl-CoA) (R1550), EC 4.2.1.17
   trans-2,cis-5-tetradecadienoyl-CoA => trans-3,cis-5-tetradecadienoyl-CoA  (peroxisome)
   Genes: YALI1_B14044g

81. delta(3,5)-delta(2,4)-dienoyl-CoA isomerase (trans-3,cis-5-tetradecadienoyl-CoA) (R1553), EC 4.2.1.17
   trans-3,cis-5-tetradecadienoyl-CoA => trans-2,trans-4-tetradecadienoyl-CoA  (peroxisome)
   Genes: YALI1_B14044g

82. fatty-acid--CoA ligase (arachidate), cell envelope (R1460), EC 6.2.1.3
   ATP + CoA + arachidate => AMP + diphosphate + icosanoyl-CoA  (endosome)
   Genes: YALI1_D22124g

83. fatty-acid--CoA ligase (behenate), cell envelope (R1461)
   ATP + CoA + behenate => AMP + diphosphate + docosanoyl-CoA  (endosome)
   Genes: YALI1_D22124g

84. fatty-acid--CoA ligase (lignoceric acid), cell envelope (R1462)
   ATP + CoA + lignoceric acid => AMP + diphosphate + tetracosanoyl-CoA  (endosome)
   Genes: YALI1_D22124g

85. fatty-acid--CoA ligase (cerotic acid), cell envelope (R1463)
   ATP + CoA + cerotic acid => AMP + diphosphate + hexacosanoyl-CoA  (endosome)
   Genes: YALI1_D22124g

86. fatty-acid--CoA ligase (behenate), ER membrane (R1464)
   CoA + ATP + behenate => diphosphate + docosanoyl-CoA + AMP  (endosomal membrane)
   Genes: YALI1_D22124g

87. fatty-acid--CoA ligase (lignoceric acid), ER membrane (R1465)
   CoA + ATP + lignoceric acid => diphosphate + tetracosanoyl-CoA + AMP  (endosomal membrane)
   Genes: YALI1_D22124g

88. fatty-acid--CoA ligase (cerotic acid), ER membrane (R1466)
   CoA + ATP + cerotic acid => diphosphate + hexacosanoyl-CoA + AMP  (endosomal membrane)
   Genes: YALI1_D22124g

89. fatty-acid--CoA ligase (behenate), lipid particle (R1467)
   CoA + ATP + behenate => diphosphate + AMP + docosanoyl-CoA  (lipid particle)
   Genes: YALI1_D22124g

90. fatty-acid--CoA ligase (lignoceric acid), lipid particle (R1468)
   CoA + ATP + lignoceric acid => diphosphate + AMP + tetracosanoyl-CoA  (lipid particle)
   Genes: YALI1_D22124g

91. fatty-acid--CoA ligase (cerotic acid), lipid particle (R1469)
   CoA + ATP + cerotic acid => diphosphate + AMP + hexacosanoyl-CoA  (lipid particle)
   Genes: YALI1_D22124g

92. acyl-CoA oxidase (octanoyl-CoA) (R1489), EC 1.3.3.6
   octanoyl-CoA + oxygen => hydrogen peroxide + trans-oct-2-enoyl-CoA  (peroxisome)
   Genes: COBRAProtein99 or COBRAProtein890 or YALI1_C32886g

93. 2-enoyl-CoA hydratase (3-hydroxyoctanoyl-CoA) (R1507), EC 4.2.1.17, 1.1.1.n12, 4.2.1.119
   H2O + trans-oct-2-enoyl-CoA => (R)-3-hydroxyoctanoyl-CoA  (peroxisome)
   Genes: YALI1_E18441g

94. 3-hydroxyacyl-CoA dehydrogenase (3-oxooctanoyl-CoA) (R1524), EC 1.1.1.35, 1.1.1.n12, 4.2.1.119
   NAD + (R)-3-hydroxyoctanoyl-CoA => 4 H+_p+1 + NADH + 3-oxooctanoyl-CoA  (peroxisome)
   Genes: YALI1_E18441g

95. glutaryl-CoA dehydrogenase (R1976), EC 1.8.1.4, 2.3.1.61
   FAD + glutaryl-CoA => CO2 + FADH2 + crotonoyl-CoA  (mitochondria)
   Genes: COBRAProtein548 and YALI1_E20192g and YALI1_D26360g

Genes: YALI1_E22238g, COBRAProtein99, COBRAProtein878, YALI1_B25427g, YALI1_C15991g, COBRAProtein880, YALI1_D22124g, YALI1_E19172g, COBRAProtein890, YALI1_C32886g, COBRAProtein308, YALI1_E18441g, YALI1_F15781g, YALI1_B14044g, YALI1_C04067g, YALI1_D02000g, YALI1_E17355g, COBRAProtein548, YALI1_E20192g, YALI1_D26360g